One subsystem of 267671.5.cop (O2U/Lepto-Gluc-Metab), a genome-scale metabolic model of an organism or community that the file does not name: 6 reactions and 6 genes.
The model file names no subsystems; reactions are grouped by the subsystem or pathway that their identifiers have in BiGG, VMH, KEGG or MetaCyc, so a group may be only a fragment of its pathway.
Identifiers like con:TQ29_11650 are KEGG genes, often of other species, which seem to stand in for this genome's matching genes.

1. L-Galactose:Nad+ 1-Oxidoreductase, EC 1.1.1.122, 1.1.1.316
   L-Galactose + NAD ⇌ L-Galactono-1,4-lactone + NADH + H+  (cytosol)
   Genes: con:TQ29_11650

2. L-ascorbate 6-phosphate lactonase, EC 3.1.1.-
   L-Ascorbate 6-phosphate + H2O ⇌ 3-keto-L-gulonate-6-phosphate  (cytosol)
   Genes: saci:Sinac_5692

3. D-Glucuronolactone:NAD+ oxidoreductase, EC 1.2.1.3
   Glucurone + 2 H2O + NAD ⇌ D-Glucarate + NADH + 3 H+  (cytosol)
   Genes: lic:LIC_12761 or sld:T261_0279

4. 5-Dehydro-4-deoxy-D-glucarate tartronate-semialdehyde-lyase, EC 4.1.2.20
   5-Dehydro-4-deoxy-D-glucarate ⇌ Tartronate semialdehyde + Pyruvate  (cytosol)
   Genes: lil:LA_1624

5. rxn02346, EC 4.1.2.20
   Pyruvate + Tartronate semialdehyde ⇌ 2-Dehydro-3-deoxy-D-glucarate  (cytosol)
   Genes: lil:LA_1624

6. L-Gulono-1,4-lactone lactonohydrolase, EC 3.1.1.17, 3.1.1.25
   L-Gulonolactone + H2O ⇌ Gulonate + H+  (cytosol)
   Genes: psl:Psta_4204

Genes: con:TQ29_11650, saci:Sinac_5692, lic:LIC_12761, sld:T261_0279, lil:LA_1624, psl:Psta_4204

Subsystem: Ascorbate and aldarate metabolism